Faecimonas_sp017886705_corn_gapFilled_adapted (ParkinsonLab/Chicken_microbiome): guanosine deoxyribonucleotides de novo biosynthesis II
Organism: an organism or community that the file does not name
4 reactions and 1 gene.

reaction | equation | compartment | EC | gene rule | PMID
rxn90013_c0: Anaerobic Adenosine desoxribonucleotide-triphosphate reductase | H+ + ATP + Formate → H2O + CO2 + dATP | cytosol | 1.1.98.6 | k141_214_85556_88003 | -
rxn90014_c0: Anaerobic Cytosine desoxribonucleotide-triphosphate reductase | H+ + Formate + CTP → H2O + CO2 + dCTP | cytosol | 1.1.98.6 | k141_214_85556_88003 | -
rxn90015_c0: Anaerobic Guanine desoxribonucleotide-triphosphate reductase | H+ + GTP + Formate → H2O + CO2 + dGTP | cytosol | 1.1.98.6 | k141_214_85556_88003 | -
rxn90016_c0: Anaerobic Uridine desoxribonucleotide-triphosphate reductase | H+ + Formate + UTP → H2O + CO2 + dUTP | cytosol | 1.1.98.6 | k141_214_85556_88003 | -